modelPP_PHO (edkerk/pcSecYeastSpecies): Exchange and demand reactions (part 4 of 4)
Organism: Komagataella phaffii GS115
4392 reactions.

Boundary reactions, cytoplasm, closed by default: PAS_chr3_0054_misfolding; PAS_chr3_0091_misfolding; PAS_chr3_0117_misfolding; PAS_chr3_0194_misfolding; PAS_chr3_0202_misfolding; PAS_chr3_0223_misfolding; PAS_chr3_0335_misfolding; PAS_chr3_0432_misfolding; PAS_chr3_0450_misfolding; PAS_chr3_0457_misfolding; PAS_chr3_0549_misfolding; PAS_chr3_0596_misfolding; PAS_chr3_0672_misfolding; PAS_chr3_0699_misfolding; PAS_chr3_0710_misfolding; PAS_chr3_0748_misfolding; PAS_chr3_0762_misfolding; PAS_chr3_0776_misfolding; PAS_chr3_0898_misfolding; PAS_chr3_1057_misfolding; PAS_chr3_1069_misfolding; PAS_chr3_1083_misfolding; PAS_chr3_1176_misfolding; PAS_chr3_1200_misfolding; PAS_chr4_0041_misfolding; PAS_chr4_0066_misfolding; PAS_chr4_0082_misfolding; PAS_chr4_0094_misfolding; PAS_chr4_0107_misfolding; PAS_chr4_0131_misfolding; PAS_chr4_0139_misfolding; PAS_chr4_0180_misfolding; PAS_chr4_0201_misfolding; PAS_chr4_0208_misfolding; PAS_chr4_0211_misfolding; PAS_chr4_0246_misfolding; PAS_chr4_0267_misfolding; PAS_chr4_0292_misfolding; PAS_chr4_0348_misfolding; PAS_chr4_0374_misfolding; PAS_chr4_0394_misfolding; PAS_chr4_0402_misfolding; PAS_chr4_0412_misfolding; PAS_chr4_0413_misfolding; PAS_chr4_0414_misfolding; PAS_chr4_0456_misfolding; PAS_chr4_0506_misfolding; PAS_chr4_0524_misfolding; PAS_chr4_0528_misfolding; PAS_chr4_0668_misfolding; PAS_chr4_0669_misfolding; PAS_chr4_0776_misfolding; PAS_chr4_0808_misfolding; PAS_chr4_0814_misfolding; PAS_chr4_0982_misfolding.

Boundary reactions, mitochondrion, closed by default: PAS_FragB_0009_misfolding; PAS_FragB_0042_misfolding; PAS_FragB_0053_misfolding; PAS_chr1-1_0047_misfolding; PAS_chr1-1_0050_misfolding; PAS_chr1-1_0124_misfolding; PAS_chr1-1_0129_misfolding; PAS_chr1-1_0169_misfolding; PAS_chr1-1_0191_misfolding; PAS_chr1-1_0200_misfolding; PAS_chr1-1_0202_misfolding; PAS_chr1-1_0212_misfolding; PAS_chr1-1_0233_misfolding; PAS_chr1-1_0241_misfolding; PAS_chr1-1_0243_misfolding; PAS_chr1-1_0315_misfolding; PAS_chr1-1_0322_misfolding; PAS_chr1-1_0392_misfolding; PAS_chr1-1_0432_misfolding; PAS_chr1-1_0475_misfolding; PAS_chr1-1_0484_misfolding; PAS_chr1-3_0024_misfolding; PAS_chr1-3_0052_misfolding; PAS_chr1-3_0070_misfolding; PAS_chr1-3_0094_misfolding; PAS_chr1-3_0104_misfolding; PAS_chr1-3_0185_misfolding; PAS_chr1-3_0190_misfolding; PAS_chr1-3_0194_misfolding; PAS_chr1-3_0210_misfolding; PAS_chr1-3_0220_misfolding; PAS_chr1-3_0238_misfolding; PAS_chr1-3_0244_misfolding; PAS_chr1-3_0250_misfolding; PAS_chr1-3_0269_misfolding; PAS_chr1-3_0271_misfolding; PAS_chr1-4_0019_misfolding; PAS_chr1-4_0039_misfolding; PAS_chr1-4_0058_misfolding; PAS_chr1-4_0071_misfolding; PAS_chr1-4_0104_misfolding; PAS_chr1-4_0124_misfolding; PAS_chr1-4_0207_misfolding; PAS_chr1-4_0215_misfolding; PAS_chr1-4_0243_misfolding; PAS_chr1-4_0254_misfolding; PAS_chr1-4_0299_misfolding; PAS_chr1-4_0313_misfolding; PAS_chr1-4_0371_misfolding; PAS_chr1-4_0420_misfolding; PAS_chr1-4_0423_misfolding; PAS_chr1-4_0425_misfolding; PAS_chr1-4_0445_misfolding; PAS_chr1-4_0458_misfolding; PAS_chr1-4_0465_misfolding; PAS_chr1-4_0468_misfolding; PAS_chr1-4_0487_misfolding; PAS_chr1-4_0514_misfolding; PAS_chr1-4_0558_misfolding; PAS_chr1-4_0575_misfolding; PAS_chr1-4_0593_misfolding; PAS_chr1-4_0615_misfolding; PAS_chr1-4_0632_misfolding; PAS_chr1-4_0675_misfolding; PAS_chr2-1_0089_misfolding; PAS_chr2-1_0090_misfolding; PAS_chr2-1_0111_misfolding; PAS_chr2-1_0120_misfolding; PAS_chr2-1_0123_misfolding; PAS_chr2-1_0166_misfolding; PAS_chr2-1_0168_misfolding; PAS_chr2-1_0197_misfolding; PAS_chr2-1_0226_misfolding; PAS_chr2-1_0230_misfolding; PAS_chr2-1_0238_misfolding; PAS_chr2-1_0344_misfolding; PAS_chr2-1_0359_misfolding; PAS_chr2-1_0363_misfolding; PAS_chr2-1_0383_misfolding; PAS_chr2-1_0396_misfolding; PAS_chr2-1_0400_misfolding; PAS_chr2-1_0456_misfolding; PAS_chr2-1_0530_misfolding; PAS_chr2-1_0673_misfolding; PAS_chr2-1_0698_misfolding; PAS_chr2-1_0716_misfolding; PAS_chr2-1_0760_misfolding; PAS_chr2-1_0763_misfolding; PAS_chr2-1_0786_misfolding; PAS_chr2-1_0853_misfolding; PAS_chr2-1_0856_misfolding; PAS_chr2-1_0862_misfolding; PAS_chr2-1_0864_misfolding; PAS_chr2-2_0111_misfolding; PAS_chr2-2_0119_misfolding; PAS_chr2-2_0127_misfolding; PAS_chr2-2_0165_misfolding; PAS_chr2-2_0168_misfolding; PAS_chr2-2_0209_misfolding; PAS_chr2-2_0235_misfolding; PAS_chr2-2_0245_misfolding; PAS_chr2-2_0278_misfolding; PAS_chr2-2_0283_misfolding; PAS_chr2-2_0294_misfolding; PAS_chr2-2_0303_misfolding; PAS_chr2-2_0366_misfolding; PAS_chr2-2_0380_misfolding; PAS_chr2-2_0407_misfolding; PAS_chr2-2_0462_misfolding; PAS_chr2-2_0492_misfolding; PAS_chr2-2_0496_misfolding; PAS_chr3_0037_misfolding; PAS_chr3_0058_misfolding; PAS_chr3_0059_misfolding; PAS_chr3_0069_misfolding; PAS_chr3_0100_misfolding; PAS_chr3_0104_misfolding; PAS_chr3_0169_misfolding; PAS_chr3_0176_misfolding; PAS_chr3_0181_misfolding; PAS_chr3_0255_misfolding; PAS_chr3_0264_misfolding; PAS_chr3_0365_misfolding; PAS_chr3_0402_misfolding; PAS_chr3_0408_misfolding; PAS_chr3_0424_misfolding; PAS_chr3_0429_misfolding; PAS_chr3_0434_misfolding; PAS_chr3_0460_misfolding; PAS_chr3_0462_misfolding; PAS_chr3_0482_misfolding; PAS_chr3_0570_misfolding; PAS_chr3_0576_misfolding; PAS_chr3_0585_misfolding; PAS_chr3_0615_misfolding; PAS_chr3_0619_misfolding; PAS_chr3_0623_misfolding; PAS_chr3_0631_misfolding; PAS_chr3_0647_misfolding; PAS_chr3_0659_misfolding; PAS_chr3_0703_misfolding; PAS_chr3_0799_misfolding; PAS_chr3_0808_misfolding; PAS_chr3_0819_misfolding; PAS_chr3_0824_misfolding; PAS_chr3_0831_misfolding; PAS_chr3_0845_misfolding; PAS_chr3_0906_misfolding; PAS_chr3_0937_misfolding; PAS_chr3_1012_misfolding.

Boundary reactions, mitochondrion, closed by default: PAS_chr3_1021_misfolding; PAS_chr3_1110_misfolding; PAS_chr3_1111_misfolding; PAS_chr3_1119_misfolding; PAS_chr3_1132_misfolding; PAS_chr3_1188_misfolding; PAS_chr3_1199_misfolding; PAS_chr4_0018_misfolding; PAS_chr4_0101_misfolding; PAS_chr4_0120_misfolding; PAS_chr4_0122_misfolding; PAS_chr4_0138_misfolding; PAS_chr4_0142_misfolding; PAS_chr4_0210_misfolding; PAS_chr4_0213_misfolding; PAS_chr4_0228_misfolding; PAS_chr4_0245_misfolding; PAS_chr4_0248_misfolding; PAS_chr4_0272_misfolding; PAS_chr4_0311_misfolding; PAS_chr4_0416_misfolding; PAS_chr4_0449_misfolding; PAS_chr4_0477_misfolding; PAS_chr4_0511_misfolding; PAS_chr4_0535_misfolding; PAS_chr4_0580_misfolding; PAS_chr4_0587_misfolding; PAS_chr4_0592_misfolding; PAS_chr4_0645_misfolding; PAS_chr4_0688_misfolding; PAS_chr4_0691_misfolding; PAS_chr4_0705_misfolding; PAS_chr4_0733_misfolding; PAS_chr4_0744_misfolding; PAS_chr4_0788_misfolding; PAS_chr4_0795_misfolding; PAS_chr4_0819_misfolding; PAS_chr4_0892_misfolding; PAS_chr4_0960_misfolding; PAS_chr1-4_0091_misfolding; PAS_chr3_0681_misfolding.

Boundary reactions, nucleus, leaves the system: PAS_FragB_0019_misfolding; PAS_chr1-1_0155_misfolding; PAS_chr1-1_0259_misfolding; PAS_chr1-3_0083_misfolding; PAS_chr1-4_0212_misfolding; PAS_chr1-4_0247_misfolding; PAS_chr1-4_0287_misfolding; PAS_chr1-4_0324_misfolding; PAS_chr1-4_0359_misfolding; PAS_chr1-4_0421_misfolding; PAS_chr1-4_0645_misfolding; PAS_chr1-4_0703_misfolding; PAS_chr2-1_0100_misfolding; PAS_chr2-1_0125_misfolding; PAS_chr2-1_0163_misfolding; PAS_chr2-1_0395_misfolding; PAS_chr2-1_0500_misfolding; PAS_chr2-1_0506_misfolding; PAS_chr2-1_0512_misfolding; PAS_chr2-1_0520_misfolding; PAS_chr2-1_0554_misfolding; PAS_chr2-1_0694_misfolding; PAS_chr2-1_0697_misfolding; PAS_chr2-1_0868_misfolding; PAS_chr2-2_0104_misfolding; PAS_chr2-2_0149_misfolding; PAS_chr2-2_0349_misfolding; PAS_chr2-2_0387_misfolding; PAS_chr2-2_0401_misfolding; PAS_chr2-2_0431_misfolding; PAS_chr2-2_0434_misfolding; PAS_chr2-2_0494_misfolding; PAS_chr3_0157_misfolding; PAS_chr3_0244_misfolding; PAS_chr3_0568_misfolding; PAS_chr3_0574_misfolding; PAS_chr3_0651_misfolding; PAS_chr3_0707_misfolding; PAS_chr3_0765_misfolding; PAS_chr3_0942_misfolding; PAS_chr3_1088_misfolding; PAS_chr3_1133_misfolding; PAS_chr4_0178_misfolding; PAS_chr4_0229_misfolding; PAS_chr4_0239_misfolding; PAS_chr4_0269_misfolding; PAS_chr4_0302_misfolding; PAS_chr4_0323_misfolding; PAS_chr4_0419_misfolding; PAS_chr4_0697_misfolding; PAS_chr4_0735_misfolding; PAS_chr4_0906_misfolding; AT250_GQ_6801396_misfolding; PAS_chr2-2_0445_misfolding; PAS_chr3_0538_misfolding; PAS_c121_0005_misfolding; PAS_chr1-1_0004_misfolding; PAS_chr1-1_0022_misfolding; PAS_chr1-1_0046_misfolding; PAS_chr1-1_0058_misfolding; PAS_chr1-1_0061_misfolding; PAS_chr1-1_0065_misfolding; PAS_chr1-1_0088_misfolding; PAS_chr1-1_0179_misfolding; PAS_chr1-1_0187_misfolding; PAS_chr1-1_0291_misfolding; PAS_chr1-1_0292_misfolding; PAS_chr1-1_0331_misfolding; PAS_chr1-1_0335_misfolding; PAS_chr1-1_0349_misfolding; PAS_chr1-1_0377_misfolding; PAS_chr1-1_0414_misfolding; PAS_chr1-1_0443_misfolding; PAS_chr1-3_0056_misfolding; PAS_chr1-3_0110_misfolding; PAS_chr1-3_0112_misfolding; PAS_chr1-3_0123_misfolding; PAS_chr1-3_0188_misfolding; PAS_chr1-3_0228_misfolding; PAS_chr1-3_0272_misfolding; PAS_chr1-4_0211_misfolding; PAS_chr1-4_0276_misfolding; PAS_chr1-4_0277_misfolding; PAS_chr1-4_0285_misfolding; PAS_chr1-4_0311_misfolding; PAS_chr1-4_0319_misfolding; PAS_chr1-4_0356_misfolding; PAS_chr1-4_0403_misfolding; PAS_chr1-4_0493_misfolding; PAS_chr1-4_0539_misfolding; PAS_chr1-4_0592_misfolding; PAS_chr1-4_0640_misfolding; PAS_chr1-4_0642_misfolding; PAS_chr1-4_0664_misfolding; PAS_chr2-1_0030_misfolding; PAS_chr2-1_0234_misfolding; PAS_chr2-1_0245_misfolding; PAS_chr2-1_0378_misfolding; PAS_chr2-1_0481_misfolding; PAS_chr2-1_0592_misfolding; PAS_chr2-1_0606_misfolding; PAS_chr2-1_0655_misfolding; PAS_chr2-1_0680_misfolding; PAS_chr2-1_0709_misfolding; PAS_chr2-1_0725_misfolding; PAS_chr2-1_0781_misfolding; PAS_chr2-1_0861_misfolding; PAS_chr2-1_0863_misfolding; PAS_chr2-2_0045_misfolding; PAS_chr2-2_0055_misfolding; PAS_chr2-2_0099_misfolding; PAS_chr2-2_0129_misfolding; PAS_chr2-2_0130_misfolding; PAS_chr2-2_0196_misfolding; PAS_chr2-2_0242_misfolding; PAS_chr2-2_0379_misfolding; PAS_chr3_0065_misfolding; PAS_chr3_0094_misfolding; PAS_chr3_0110_misfolding; PAS_chr3_0131_misfolding; PAS_chr3_0160_misfolding; PAS_chr3_0207_misfolding; PAS_chr3_0212_misfolding; PAS_chr3_0240_misfolding; PAS_chr3_0268_misfolding; PAS_chr3_0344_misfolding; PAS_chr3_0573_misfolding; PAS_chr3_0683_misfolding; PAS_chr3_0684_misfolding; PAS_chr3_0722_misfolding; PAS_chr3_0738_misfolding; PAS_chr3_0757_misfolding; PAS_chr3_0782_misfolding; PAS_chr3_0785_misfolding; PAS_chr3_0818_misfolding; PAS_chr3_0846_misfolding; PAS_chr3_0903_misfolding; PAS_chr3_0991_misfolding; PAS_chr3_1036_misfolding; PAS_chr3_1041_misfolding; PAS_chr3_1103_misfolding; PAS_chr3_1118_misfolding; PAS_chr3_1129_misfolding; PAS_chr4_0030_misfolding; PAS_chr4_0105_misfolding; PAS_chr4_0185_misfolding; PAS_chr4_0231_misfolding; PAS_chr4_0258_misfolding; PAS_chr4_0278_misfolding; PAS_chr4_0299_misfolding.

Boundary reactions, nucleus, leaves the system: PAS_chr4_0423_misfolding; PAS_chr4_0464_misfolding; PAS_chr4_0512_misfolding; PAS_chr4_0547_misfolding; PAS_chr4_0661_misfolding; PAS_chr4_0667_misfolding; PAS_chr4_0701_misfolding; PAS_chr4_0716_misfolding; PAS_chr4_0717_misfolding; PAS_chr4_0728_misfolding; PAS_chr4_0742_misfolding; PAS_chr4_0750_misfolding; PAS_chr4_0761_misfolding; PAS_chr4_0803_misfolding; PAS_chr4_0831_misfolding; PAS_chr4_0872_misfolding; PAS_chr4_0901_misfolding; PAS_chr4_0930_misfolding; PAS_chr4_0952_misfolding; PAS_chr4_0966_misfolding.

Boundary reactions, endoplasmic reticulum, leaves the system: PAS_FragB_0040_OG_M1_M9_misfolding_acc; PAS_c034_0024_misfolding_acc; PAS_c034_0025_misfolding_acc; PAS_c034_0037_M9_misfolding_acc; PAS_c121_0002_M9_misfolding_acc; PAS_chr1-1_0002_misfolding_acc; PAS_chr1-1_0009_M9_misfolding_acc; PAS_chr1-1_0013_misfolding_acc; PAS_chr1-1_0028_misfolding_acc; PAS_chr1-1_0030_M9_misfolding_acc; PAS_chr1-1_0044_OG_M1_M9_misfolding_acc; PAS_chr1-1_0063_misfolding_acc; PAS_chr1-1_0069_OG_M1_M9_misfolding_acc; PAS_chr1-1_0081_misfolding_acc; PAS_chr1-1_0103_OG_M1_M9_misfolding_acc; PAS_chr1-1_0117_misfolding_acc; PAS_chr1-1_0127_M9_misfolding_acc; PAS_chr1-1_0158_misfolding_acc; PAS_chr1-1_0172_DSB_misfolding_acc; PAS_chr1-1_0203_M9_misfolding_acc; PAS_chr1-1_0215_misfolding_acc; PAS_chr1-1_0220_OG_M1_M9_misfolding_acc; PAS_chr1-1_0286_misfolding_acc; PAS_chr1-1_0287_M9_misfolding_acc; PAS_chr1-1_0341_M9_misfolding_acc; PAS_chr1-1_0354_misfolding_acc; PAS_chr1-1_0358_misfolding_acc; PAS_chr1-1_0391_misfolding_acc; PAS_chr1-1_0393_misfolding_acc; PAS_chr1-1_0395_M9_misfolding_acc; PAS_chr1-1_0401_misfolding_acc; PAS_chr1-1_0411_misfolding_acc; PAS_chr1-1_0418_M9_misfolding_acc; PAS_chr1-1_0420_M9_misfolding_acc; PAS_chr1-1_0428_M9_misfolding_acc; PAS_chr1-1_0447_DSB_OG_M1_M9_misfolding_acc; PAS_chr1-1_0459_GPI_G6_misfolding_acc; PAS_chr1-1_0498_OG_M1_misfolding_acc; PAS_chr1-3_0066_M9_misfolding_acc; PAS_chr1-3_0081_misfolding_acc; PAS_chr1-3_0117_misfolding_acc; PAS_chr1-3_0138_M9_misfolding_acc; PAS_chr1-3_0153_M9_misfolding_acc; PAS_chr1-3_0156_OG_M1_M9_misfolding_acc; PAS_chr1-3_0212_OG_M1_misfolding_acc; PAS_chr1-3_0218_misfolding_acc; PAS_chr1-3_0225_OG_M1_M9_misfolding_acc; PAS_chr1-3_0226_GPI_G6_M9_misfolding_acc; PAS_chr1-3_0235_misfolding_acc; PAS_chr1-3_0248_misfolding_acc; PAS_chr1-3_0251_misfolding_acc; PAS_chr1-3_0273_misfolding_acc; PAS_chr1-4_0017_OG_M1_M9_misfolding_acc; PAS_chr1-4_0050_M9_misfolding_acc; PAS_chr1-4_0064_GPI_G6_M9_misfolding_acc; PAS_chr1-4_0080_M9_misfolding_acc; PAS_chr1-4_0090_OG_M1_M9_misfolding_acc; PAS_chr1-4_0093_M9_misfolding_acc; PAS_chr1-4_0149_OG_M1_misfolding_acc; PAS_chr1-4_0187_misfolding_acc; PAS_chr1-4_0194_M9_misfolding_acc; PAS_chr1-4_0233_M9_misfolding_acc; PAS_chr1-4_0274_OG_M1_M9_misfolding_acc; PAS_chr1-4_0325_misfolding_acc; PAS_chr1-4_0367_misfolding_acc; PAS_chr1-4_0381_OG_M1_M9_misfolding_acc; PAS_chr1-4_0394_OG_M1_M9_misfolding_acc; PAS_chr1-4_0417_M9_misfolding_acc; PAS_chr1-4_0426_M9_misfolding_acc; PAS_chr1-4_0441_M9_misfolding_acc; PAS_chr1-4_0448_misfolding_acc; PAS_chr1-4_0470_misfolding_acc; PAS_chr1-4_0475_misfolding_acc; PAS_chr1-4_0479_misfolding_acc; PAS_chr1-4_0601_M9_misfolding_acc; PAS_chr1-4_0617_M9_misfolding_acc; PAS_chr1-4_0619_M9_misfolding_acc; PAS_chr1-4_0673_misfolding_acc; PAS_chr1-4_0685_M9_misfolding_acc; PAS_chr1-4_0696_M9_misfolding_acc; PAS_chr2-1_0049_M9_misfolding_acc; PAS_chr2-1_0055_OG_M1_misfolding_acc; PAS_chr2-1_0057_M9_misfolding_acc; PAS_chr2-1_0065_M9_misfolding_acc; PAS_chr2-1_0072_misfolding_acc; PAS_chr2-1_0103_DSB_M9_misfolding_acc; PAS_chr2-1_0129_OG_M1_misfolding_acc; PAS_chr2-1_0140_OG_M1_misfolding_acc; PAS_chr2-1_0199_misfolding_acc; PAS_chr2-1_0212_M9_misfolding_acc; PAS_chr2-1_0235_M9_misfolding_acc; PAS_chr2-1_0256_M9_misfolding_acc; PAS_chr2-1_0257_GPI_G6_OG_M1_M9_misfolding_acc; PAS_chr2-1_0263_M9_misfolding_acc; PAS_chr2-1_0279_misfolding_acc; PAS_chr2-1_0280_OG_M1_M9_misfolding_acc; PAS_chr2-1_0303_misfolding_acc; PAS_chr2-1_0307_M9_misfolding_acc; PAS_chr2-1_0409_misfolding_acc; PAS_chr2-1_0419_OG_M1_M9_misfolding_acc; PAS_chr2-1_0423_misfolding_acc; PAS_chr2-1_0454_misfolding_acc; PAS_chr2-1_0466_M9_misfolding_acc; PAS_chr2-1_0489_OG_M1_M9_misfolding_acc; PAS_chr2-1_0498_M9_misfolding_acc; PAS_chr2-1_0549_M9_misfolding_acc; PAS_chr2-1_0580_M9_misfolding_acc; PAS_chr2-1_0659_M9_misfolding_acc; PAS_chr2-1_0661_misfolding_acc; PAS_chr2-1_0687_M9_misfolding_acc; PAS_chr2-1_0692_M9_misfolding_acc; PAS_chr2-1_0695_M9_misfolding_acc; PAS_chr2-1_0727_M9_misfolding_acc; PAS_chr2-1_0739_M9_misfolding_acc; PAS_chr2-1_0751_M9_misfolding_acc; PAS_chr2-1_0753_DSB_M9_misfolding_acc; PAS_chr2-1_0759_M9_misfolding_acc; PAS_chr2-1_0778_M9_misfolding_acc; PAS_chr2-1_0787_OG_M1_M9_misfolding_acc; PAS_chr2-1_0794_DSB_misfolding_acc; PAS_chr2-1_0807_M9_misfolding_acc; PAS_chr2-1_0850_DSB_misfolding_acc; PAS_chr2-1_0878_M9_misfolding_acc; PAS_chr2-2_0009_misfolding_acc; PAS_chr2-2_0017_M9_misfolding_acc; PAS_chr2-2_0021_misfolding_acc; PAS_chr2-2_0035_misfolding_acc; PAS_chr2-2_0036_M9_misfolding_acc; PAS_chr2-2_0039_M9_misfolding_acc; PAS_chr2-2_0044_misfolding_acc; PAS_chr2-2_0048_DSB_OG_M1_misfolding_acc; PAS_chr2-2_0063_misfolding_acc; PAS_chr2-2_0065_misfolding_acc; PAS_chr2-2_0076_M9_misfolding_acc; PAS_chr2-2_0084_OG_M1_M9_misfolding_acc; PAS_chr2-2_0092_misfolding_acc; PAS_chr2-2_0094_OG_M1_misfolding_acc; PAS_chr2-2_0101_misfolding_acc; PAS_chr2-2_0105_OG_M1_misfolding_acc; PAS_chr2-2_0107_M9_misfolding_acc; PAS_chr2-2_0125_OG_M1_misfolding_acc; PAS_chr2-2_0160_GPI_G6_M9_misfolding_acc; PAS_chr2-2_0169_misfolding_acc; PAS_chr2-2_0193_M9_misfolding_acc; PAS_chr2-2_0201_M9_misfolding_acc; PAS_chr2-2_0220_OG_M1_misfolding_acc; PAS_chr2-2_0230_OG_M1_M9_misfolding_acc; PAS_chr2-2_0252_misfolding_acc; PAS_chr2-2_0266_misfolding_acc; PAS_chr2-2_0286_M9_misfolding_acc.

Boundary reactions, endoplasmic reticulum, leaves the system: PAS_chr2-2_0290_M9_misfolding_acc; PAS_chr2-2_0293_OG_M1_misfolding_acc; PAS_chr2-2_0330_M9_misfolding_acc; PAS_chr2-2_0346_GPI_G6_misfolding_acc; PAS_chr2-2_0355_misfolding_acc; PAS_chr2-2_0357_misfolding_acc; PAS_chr2-2_0391_M9_misfolding_acc; PAS_chr2-2_0481_OG_M1_M9_misfolding_acc; PAS_chr3_0018_OG_M1_M9_misfolding_acc; PAS_chr3_0022_OG_M1_M9_misfolding_acc; PAS_chr3_0024_M9_misfolding_acc; PAS_chr3_0036_M9_misfolding_acc; PAS_chr3_0040_misfolding_acc; PAS_chr3_0053_OG_M1_M9_misfolding_acc; PAS_chr3_0072_misfolding_acc; PAS_chr3_0073_OG_M1_misfolding_acc; PAS_chr3_0099_OG_M1_misfolding_acc; PAS_chr3_0107_OG_M1_misfolding_acc; PAS_chr3_0124_OG_M1_M9_misfolding_acc; PAS_chr3_0177_misfolding_acc; PAS_chr3_0184_OG_M1_M9_misfolding_acc; PAS_chr3_0198_misfolding_acc; PAS_chr3_0215_misfolding_acc; PAS_chr3_0218_misfolding_acc; PAS_chr3_0222_OG_M1_misfolding_acc; PAS_chr3_0236_misfolding_acc; PAS_chr3_0252_M9_misfolding_acc; PAS_chr3_0271_misfolding_acc; PAS_chr3_0282_misfolding_acc; PAS_chr3_0291_GPI_G6_misfolding_acc; PAS_chr3_0305_misfolding_acc; PAS_chr3_0306_GPI_G6_misfolding_acc; PAS_chr3_0317_OG_M1_misfolding_acc; PAS_chr3_0357_M9_misfolding_acc; PAS_chr3_0368_OG_M1_M9_misfolding_acc; PAS_chr3_0369_GPI_G6_misfolding_acc; PAS_chr3_0371_M9_misfolding_acc; PAS_chr3_0386_misfolding_acc; PAS_chr3_0409_OG_M1_misfolding_acc; PAS_chr3_0425_M9_misfolding_acc; PAS_chr3_0428_DSB_misfolding_acc; PAS_chr3_0440_M9_misfolding_acc; PAS_chr3_0454_OG_M1_M9_misfolding_acc; PAS_chr3_0467_GPI_G6_M9_misfolding_acc; PAS_chr3_0489_misfolding_acc; PAS_chr3_0507_M9_misfolding_acc; PAS_chr3_0511_M9_misfolding_acc; PAS_chr3_0535_M9_misfolding_acc; PAS_chr3_0552_M9_misfolding_acc; PAS_chr3_0561_M9_misfolding_acc; PAS_chr3_0579_M9_misfolding_acc; PAS_chr3_0597_misfolding_acc; PAS_chr3_0602_misfolding_acc; PAS_chr3_0620_misfolding_acc; PAS_chr3_0649_M9_misfolding_acc; PAS_chr3_0674_M9_misfolding_acc; PAS_chr3_0733_OG_M1_M9_misfolding_acc; PAS_chr3_0735_misfolding_acc; PAS_chr3_0741_M9_misfolding_acc; PAS_chr3_0745_DSB_misfolding_acc; PAS_chr3_0756_M9_misfolding_acc; PAS_chr3_0763_misfolding_acc; PAS_chr3_0769_OG_M1_M9_misfolding_acc; PAS_chr3_0821_misfolding_acc; PAS_chr3_0822_M9_misfolding_acc; PAS_chr3_0859_misfolding_acc; PAS_chr3_0882_M9_misfolding_acc; PAS_chr3_0891_misfolding_acc; PAS_chr3_0907_OG_M1_misfolding_acc; PAS_chr3_0911_OG_M1_misfolding_acc; PAS_chr3_0916_M9_misfolding_acc; PAS_chr3_0922_M9_misfolding_acc; PAS_chr3_0929_M9_misfolding_acc; PAS_chr3_0939_misfolding_acc; PAS_chr3_0944_OG_M1_misfolding_acc; PAS_chr3_0957_misfolding_acc; PAS_chr3_0999_OG_M1_M9_misfolding_acc; PAS_chr3_1011_DSB_misfolding_acc; PAS_chr3_1033_OG_M1_misfolding_acc; PAS_chr3_1040_misfolding_acc; PAS_chr3_1093_M9_misfolding_acc; PAS_chr3_1099_M9_misfolding_acc; PAS_chr3_1127_M9_misfolding_acc; PAS_chr3_1142_misfolding_acc; PAS_chr3_1162_misfolding_acc; PAS_chr3_1201_misfolding_acc; PAS_chr3_1236_GPI_G6_misfolding_acc; PAS_chr3_1250_misfolding_acc; PAS_chr4_0005_M9_misfolding_acc; PAS_chr4_0008_M9_misfolding_acc; PAS_chr4_0021_M9_misfolding_acc; PAS_chr4_0052_M9_misfolding_acc; PAS_chr4_0055_misfolding_acc; PAS_chr4_0063_M9_misfolding_acc; PAS_chr4_0111_M9_misfolding_acc; PAS_chr4_0149_M9_misfolding_acc; PAS_chr4_0153_GPI_G6_M9_misfolding_acc; PAS_chr4_0198_M9_misfolding_acc; PAS_chr4_0254_M9_misfolding_acc; PAS_chr4_0259_misfolding_acc; PAS_chr4_0264_misfolding_acc; PAS_chr4_0283_M9_misfolding_acc; PAS_chr4_0284_DSB_misfolding_acc; PAS_chr4_0287_M9_misfolding_acc; PAS_chr4_0342_M9_misfolding_acc; PAS_chr4_0347_misfolding_acc; PAS_chr4_0355_DSB_misfolding_acc; PAS_chr4_0368_misfolding_acc; PAS_chr4_0398_misfolding_acc; PAS_chr4_0422_DSB_M9_misfolding_acc; PAS_chr4_0439_OG_M1_misfolding_acc; PAS_chr4_0450_M9_misfolding_acc; PAS_chr4_0451_M9_misfolding_acc; PAS_chr4_0465_M9_misfolding_acc; PAS_chr4_0471_M9_misfolding_acc; PAS_chr4_0488_M9_misfolding_acc; PAS_chr4_0508_M9_misfolding_acc; PAS_chr4_0514_M9_misfolding_acc; PAS_chr4_0544_M9_misfolding_acc; PAS_chr4_0579_M9_misfolding_acc; PAS_chr4_0598_misfolding_acc; PAS_chr4_0610_GPI_G6_misfolding_acc; PAS_chr4_0621_M9_misfolding_acc; PAS_chr4_0652_OG_M1_M9_misfolding_acc; PAS_chr4_0662_OG_M1_M9_misfolding_acc; PAS_chr4_0692_M9_misfolding_acc; PAS_chr4_0712_OG_M1_misfolding_acc; PAS_chr4_0732_M9_misfolding_acc; PAS_chr4_0737_OG_M1_M9_misfolding_acc; PAS_chr4_0743_M9_misfolding_acc; PAS_chr4_0777_M9_misfolding_acc; PAS_chr4_0780_misfolding_acc; PAS_chr4_0784_M9_misfolding_acc; PAS_chr4_0806_M9_misfolding_acc; PAS_chr4_0830_OG_M1_M9_misfolding_acc; PAS_chr4_0836_misfolding_acc; PAS_chr4_0840_misfolding_acc; PAS_chr4_0874_misfolding_acc; PAS_chr4_0877_M9_misfolding_acc; PAS_chr4_0953_GPI_G6_misfolding_acc; PAS_chr4_0994_M9_misfolding_acc; sec_BIP_NEFS_complex; sec_PDI1_ERV2_Ero1p_complex; sec_Pdi1p_complex; sec_Mnl1p_Pdi1p_complex; sec_pdi1p_ero1p_complex; sec_acc_Kar2p_complex; AT250_GQ_6800866_misfolding; AT250_GQ_6805290_M9_misfolding_acc; PAS_FragB_0027_M9_misfolding_acc.

Boundary reactions, endoplasmic reticulum, leaves the system: PAS_FragB_0071_misfolding_acc; PAS_chr1-1_0011_DSB_misfolding_acc; PAS_chr1-1_0023_misfolding_acc; PAS_chr1-1_0035_misfolding_acc; PAS_chr1-1_0084_OG_M1_misfolding_acc; PAS_chr1-1_0123_OG_M1_M9_misfolding_acc; PAS_chr1-1_0237_misfolding_acc; PAS_chr1-1_0437_GPI_G6_misfolding_acc; PAS_chr1-1_0491_OG_M1_misfolding_acc; PAS_chr1-3_0080_misfolding_acc; PAS_chr1-3_0091_M9_misfolding_acc; PAS_chr1-3_0161_GPI_G6_M9_misfolding_acc; PAS_chr1-3_0202_OG_M1_misfolding_acc; PAS_chr1-3_0209_GPI_G6_misfolding_acc; PAS_chr1-3_0236_M9_misfolding_acc; PAS_chr1-4_0037_M9_misfolding_acc; PAS_chr1-4_0629_OG_M1_M9_misfolding_acc; PAS_chr2-1_0287_OG_M1_M9_misfolding_acc; PAS_chr2-1_0379_M9_misfolding_acc; PAS_chr2-1_0417_OG_M1_M9_misfolding_acc; PAS_chr2-1_0433_misfolding_acc; PAS_chr2-1_0546_misfolding_acc; PAS_chr2-1_0564_misfolding_acc; PAS_chr2-1_0572_M9_misfolding_acc; PAS_chr2-1_0589_M9_misfolding_acc; PAS_chr2-1_0633_misfolding_acc; PAS_chr2-1_0636_M9_misfolding_acc; PAS_chr2-1_0644_misfolding_acc; PAS_chr2-1_0699_M9_misfolding_acc; PAS_chr2-1_0772_M9_misfolding_acc; PAS_chr2-2_0087_misfolding_acc; PAS_chr2-2_0114_misfolding_acc; PAS_chr2-2_0180_M9_misfolding_acc; PAS_chr2-2_0185_misfolding_acc; PAS_chr2-2_0210_misfolding_acc; PAS_chr2-2_0224_OG_M1_misfolding_acc; PAS_chr2-2_0350_GPI_G6_OG_M1_misfolding_acc; PAS_chr2-2_0427_misfolding_acc; PAS_chr2-2_0453_misfolding_acc; PAS_chr2-2_0475_misfolding_acc; PAS_chr3_0197_M9_misfolding_acc; PAS_chr3_0338_DSB_M9_misfolding_acc; PAS_chr3_0343_DSB_M9_misfolding_acc; PAS_chr3_0370_M9_misfolding_acc; PAS_chr3_0475_M9_misfolding_acc; PAS_chr3_0483_M9_misfolding_acc; PAS_chr3_0515_M9_misfolding_acc; PAS_chr3_0685_misfolding_acc; PAS_chr3_0787_OG_M1_M9_misfolding_acc; PAS_chr3_1014_misfolding_acc; PAS_chr3_1018_OG_M1_M9_misfolding_acc; PAS_chr3_1259_M9_misfolding_acc; PAS_chr4_0103_misfolding_acc; PAS_chr4_0156_OG_M1_misfolding_acc; PAS_chr4_0261_GPI_G6_M9_misfolding_acc; PAS_chr4_0395_OG_M1_M9_misfolding_acc; PAS_chr4_0403_misfolding_acc; PAS_chr4_0606_OG_M1_misfolding_acc; PAS_chr4_0775_misfolding_acc; PAS_chr4_0844_DSB_misfolding_acc; PAS_chr1-4_0490_misfolding_acc; PAS_chr3_0290_OG_M1_M9_misfolding_acc; dummyER_DSB_GPI_G6_OG_M1_M9_misfolding_acc; PAS_chr1_PHO_DSB_M9_misfolding_acc.

Boundary reactions, vacuolar membrane, leaves the system: PAS_chr1-1_0221_misfolding; PAS_chr1-1_0266_misfolding; PAS_chr1-3_0206_misfolding; PAS_chr1-4_0570_misfolding; PAS_chr2-1_0351_misfolding; PAS_chr2-1_0649_misfolding; PAS_chr2-1_0668_misfolding; PAS_chr2-1_0756_misfolding; PAS_chr2-1_0813_misfolding; PAS_chr2-2_0276_misfolding; PAS_chr2-2_0343_misfolding; PAS_chr2-2_0420_misfolding; PAS_chr3_0141_misfolding; PAS_chr3_0226_misfolding; PAS_chr3_0295_misfolding; PAS_chr3_0495_misfolding; PAS_chr3_0519_misfolding; PAS_chr4_0011_misfolding; PAS_chr4_0337_misfolding; PAS_chr4_0674_misfolding; PAS_chr4_0866_misfolding.

Boundary reactions, peroxisome, leaves the system: PAS_chr1-1_0319_misfolding; PAS_chr1-4_0304_misfolding; PAS_chr1-4_0459_misfolding; PAS_chr1-4_0538_misfolding; PAS_chr1-4_0663_misfolding; PAS_chr2-1_0146_misfolding; PAS_chr2-1_0545_misfolding; PAS_chr2-1_0776_misfolding; PAS_chr2-2_0131_misfolding; PAS_chr2-2_0272_misfolding; PAS_chr2-2_0279_misfolding; PAS_chr2-2_0338_misfolding; PAS_chr3_0225_misfolding; PAS_chr3_0578_misfolding; PAS_chr3_0868_misfolding; PAS_chr3_0975_misfolding; PAS_chr4_0152_misfolding; PAS_chr4_0821_misfolding.

Boundary reactions, vacuole, leaves the system: PAS_chr2-1_0242_misfolding; PAS_chr4_0219_misfolding; PAS_chr2-1_0039_misfolding; PAS_chr3_1167_misfolding; PAS_chr3_1229_misfolding.

Boundary reactions, endoplasmic reticulum membrane, leaves the system: sec_SRPC_complex; sec_SRC_complex; sec_SEC61C_complex; sec_SSH1C_complex; sec_SPC_complex; sec_Ssa1_Ydj1_Snl1_complex; sec_SEC61SEC63C_complex; sec_Get1_Get2_complex; sec_GPIR_complex; sec_Bst1p_complex; sec_Per1p_complex; sec_Gup1p_complex; sec_Cwh43p_Las21p_Mcd4p_complex; sec_Ted1p_complex; sec_Pmt2p_Pmt5p_Pmt1p_Pmt6p_Pmt4p_complex; sec_OSTC_complex; sec_Cwh41p_complex; sec_Rot2p_complex; sec_Mns1p_complex; sec_Kar2p_complex; sec_Ubc6p_Ubc7p_Yos9p_Hrd1p_Hrd3p_Der1p_Usa1p_complex; sec_Ubc6p_Ubc7p_Doa10p_complex; sec_Sbh1p_Sss1p_Ssh1p_Cdc48p_Ubx2p_Ufd1p_Npl4p_complex; sec_Ubc6p_Ubc7p_Hrd1p_Hrd3p_Der1p_complex; sec_Sec12p_Sar1p_Sec23p_Sec24p_Emp24p_Erp1p_Erp2p_Erv25p_Bos1p_Bet1p_complex; sec_Sec12p_Sar1p_Shl23p_Lst1p_Emp24p_Erp1p_Erp2p_Erv25p_Bos1p_Bet1p_complex; sec_Sec13p_Sec31p_Sec16p_Sed4p_Sec5p_Sec17p_complex; sec_Sec12p_Sar1p_Sec23p_Sec24p_Bet1p_Bos1p_complex; sec_Sec12p_Sar1p_Shl23p_Lst1p_Bet1p_Bos1p_complex; sec_Sec12p_Sar1p_Sec23p_Sec24p_Erv29p_Bet1p_Bos1p_complex; sec_Sec12p_Sar1p_Shl23p_Lst1p_Erv29p_Bet1p_Bos1p_complex; AT250_GQ_6804378_misfolding.

Boundary reactions, Golgi membrane, leaves the system: sec_Ypt1p_Uso1p_Bet3p_Bet5p_Trs20p_Trs23p_Trs31p_Trs33p_complex; sec_MPOLI_complex; sec_MPoLII_complex; sec_KTR_complex; sec_Mnn2pA_complex; sec_Mnn2pB_complex; sec_Mnn2pC_complex; sec_Arf1p_Gea2p_Rer1p_Erd2p_Cop1p_Sec26p_Sec27p_Sec21p_Ret2p_Sec28p_Ret3p_complex; sec_Rer1p_Ret2p_Cop1p_Sec27p_Sec21p_Bet1p_complex.

Boundary reactions, Golgi, leaves the system: sec_Och1p_complex.